A KEGG organism pathway
Organism: Listeria monocytogenes SLCC2372 (serotype 1/2c) (Prokaryotes > Bacteria > Bacilli > Listeria) (part 2 of 6)
Projected from a reference pathway through KEGG orthologs, so not all of it need apply to this organism.

Reaction sequence 9
9) Demethylmenaquinol <=> Menaquinol. Demethylmenaquinol + S-Adenosyl-L-methionine <=> Menaquinol + S-Adenosyl-L-homocysteine (R09736, EC 2.1.1.163). Catalysed by demethylmenaquinone methyltransferase / 2-methoxy-6-polyprenyl-1,4-benzoquinol methylase: menH (LMOSLCC2372_1997).

Reaction sequence 10
1) D-Glyceraldehyde 3-phosphate + Pyruvate <=> 1-Deoxy-D-xylulose 5-phosphate. Pyruvate + D-Glyceraldehyde 3-phosphate <=> 1-Deoxy-D-xylulose 5-phosphate + CO2 (R05636, EC 2.2.1.7). Catalysed by 1-deoxy-D-xylulose-5-phosphate synthase: dxs (LMOSLCC2372_1426).
2) 1-Deoxy-D-xylulose 5-phosphate <=> 2-C-Methyl-D-erythritol 4-phosphate. 2-C-Methyl-D-erythritol 4-phosphate + NADP+ <=> 1-Deoxy-D-xylulose 5-phosphate + NADPH + H+ (R05688, EC 1.1.1.267). Catalysed by 1-deoxy-D-xylulose-5-phosphate reductoisomerase: dxr (LMOSLCC2372_1378).
3) 2-C-Methyl-D-erythritol 4-phosphate <=> 4-(Cytidine 5'-diphospho)-2-C-methyl-D-erythritol. 2-C-Methyl-D-erythritol 4-phosphate + CTP <=> 4-(Cytidine 5'-diphospho)-2-C-methyl-D-erythritol + Diphosphate (R05633, EC 2.7.7.60). Catalysed by 2-C-methyl-D-erythritol 4-phosphate cytidylyltransferase: ispD (LMOSLCC2372_0237).
4) 4-(Cytidine 5'-diphospho)-2-C-methyl-D-erythritol <=> 2-Phospho-4-(cytidine 5'-diphospho)-2-C-methyl-D-erythritol. 4-(Cytidine 5'-diphospho)-2-C-methyl-D-erythritol + ATP <=> 2-Phospho-4-(cytidine 5'-diphospho)-2-C-methyl-D-erythritol + ADP (R05634, EC 2.7.1.148). Catalysed by 4-diphosphocytidyl-2-C-methyl-D-erythritol kinase: ispE (LMOSLCC2372_0191).
5) 2-Phospho-4-(cytidine 5'-diphospho)-2-C-methyl-D-erythritol <=> 2-C-Methyl-D-erythritol 2,4-cyclodiphosphate. 2-Phospho-4-(cytidine 5'-diphospho)-2-C-methyl-D-erythritol <=> 2-C-Methyl-D-erythritol 2,4-cyclodiphosphate + CMP (R05637, EC 4.6.1.12). Catalysed by 2-C-methyl-D-erythritol 2,4-cyclodiphosphate synthase: ispF (LMOSLCC2372_0238).
6) 2-C-Methyl-D-erythritol 2,4-cyclodiphosphate <=> 1-Hydroxy-2-methyl-2-butenyl 4-diphosphate. 2-C-Methyl-D-erythritol 2,4-cyclodiphosphate + 2 Reduced ferredoxin <=> 1-Hydroxy-2-methyl-2-butenyl 4-diphosphate + H2O + 2 Oxidized ferredoxin (R08689, EC 1.17.7.1). Catalysed by (E)-4-hydroxy-3-methylbut-2-enyl-diphosphate synthase: ispG (LMOSLCC2372_1503). Alternatively: 1-Hydroxy-2-methyl-2-butenyl 4-diphosphate + H2O + Oxidized flavodoxin <=> 2-C-Methyl-D-erythritol 2,4-cyclodiphosphate + Reduced flavodoxin (R10859, EC 1.17.7.3). Catalysed by (E)-4-hydroxy-3-methylbut-2-enyl-diphosphate synthase: ispG.
7) 1-Hydroxy-2-methyl-2-butenyl 4-diphosphate <=> Isopentenyl diphosphate. 1-Hydroxy-2-methyl-2-butenyl 4-diphosphate + 2 Reduced ferredoxin + 2 H+ <=> Isopentenyl diphosphate + 2 Oxidized ferredoxin + H2O (R05884, EC 1.17.7.4). Catalysed by 4-hydroxy-3-methylbut-2-en-1-yl diphosphate reductase: ispH (LMOSLCC2372_1513).
8) Isopentenyl diphosphate <=> Dimethylallyl diphosphate (R01123, EC 5.3.3.2). Catalysed by isopentenyl-diphosphate Delta-isomerase: fni (LMOSLCC2372_1444).

Reaction sequence 11
1) L-Glutamyl-tRNA(Glu) <=> (S)-4-Amino-5-oxopentanoate. L-Glutamyl-tRNA(Glu) + NADPH + H+ <=> (S)-4-Amino-5-oxopentanoate + tRNA(Glu) + NADP+ (R04109, EC 1.2.1.70). Catalysed by glutamyl-tRNA reductase: hemA (LMOSLCC2372_1620).
2) (S)-4-Amino-5-oxopentanoate <=> 5-Aminolevulinate. 5-Aminolevulinate <=> (S)-4-Amino-5-oxopentanoate (R02272, EC 5.4.3.8). Catalysed by glutamate-1-semialdehyde 2,1-aminomutase: hemL (LMOSLCC2372_1616), gsaB (LMOSLCC2372_1751).
3) 5-Aminolevulinate <=> Porphobilinogen. 2 5-Aminolevulinate <=> Porphobilinogen + 2 H2O (R00036, EC 4.2.1.24). Catalysed by porphobilinogen synthase: hemB (LMOSLCC2372_1617).
4) Porphobilinogen <=> Hydroxymethylbilane. 4 Porphobilinogen + H2O <=> Hydroxymethylbilane + 4 Ammonia (R00084, EC 2.5.1.61). Catalysed by hydroxymethylbilane synthase: hemC (LMOSLCC2372_1619).
5) Hydroxymethylbilane <=> Uroporphyrinogen III. Hydroxymethylbilane <=> Uroporphyrinogen III + H2O (R03165, EC 4.2.1.75). Catalysed by uroporphyrinogen-III synthase: hemD (LMOSLCC2372_1618); uroporphyrinogen III methyltransferase / synthase: cobA (LMOSLCC2372_1197).
6) Uroporphyrinogen III <=> Coproporphyrinogen III. Uroporphyrinogen III <=> Coproporphyrinogen III + 4 CO2 (R03197, EC 4.1.1.37). Catalysed by uroporphyrinogen decarboxylase: hemE (LMOSLCC2372_2280).
7) Coproporphyrinogen III <=> Coproporphyrin III. Coproporphyrinogen III + 3 Oxygen <=> Coproporphyrin III + 3 Hydrogen peroxide (R04178, EC 1.3.3.15). Catalysed by protoporphyrinogen/coproporphyrinogen III oxidase: hemG (LMOSLCC2372_0896).
8) Coproporphyrin III <=> Fe-coproporphyrin III. Fe-coproporphyrin III + 2 H+ <=> Coproporphyrin III + Fe2+ (R11329, EC 4.99.1.9). Catalysed by protoporphyrin/coproporphyrin ferrochelatase: hemH (LMOSLCC2372_2279).
9) Fe-coproporphyrin III <=> Heme. Fe-coproporphyrin III + 2 Hydrogen peroxide <=> Heme + 2 CO2 + 4 H2O (R11522, EC 1.3.98.5). Catalysed by hydrogen peroxide-dependent heme synthase: LMOSLCC2372_2181.

Reaction sequence 12
1) ADP <=> dADP. dADP + Thioredoxin disulfide + H2O <=> Thioredoxin + ADP (R02017, EC 1.17.4.1). Catalysed by ribonucleoside-diphosphate reductase alpha chain: nrdA (LMOSLCC2372_2223); ribonucleoside-diphosphate reductase beta chain: nrdB (LMOSLCC2372_2222).
2) dADP <=> dATP. ATP + dADP <=> ADP + dATP (R01137, EC 2.7.4.6). Catalysed by nucleoside-diphosphate kinase: ndk (LMOSLCC2372_1995).
3) New starting compound: GDP <=> dGDP. dGDP + Thioredoxin disulfide + H2O <=> GDP + Thioredoxin (R02019, EC 1.17.4.1). Catalysed by ribonucleoside-diphosphate reductase alpha chain: nrdA; ribonucleoside-diphosphate reductase beta chain: nrdB.
4) dGDP <=> dGTP. ATP + dGDP <=> ADP + dGTP (R01857, EC 2.7.4.6). Catalysed by nucleoside-diphosphate kinase: ndk.
5) New starting compound: CDP <=> dCDP. dCDP + Thioredoxin disulfide + H2O <=> Thioredoxin + CDP (R02024, EC 1.17.4.1). Catalysed by ribonucleoside-diphosphate reductase alpha chain: nrdA; ribonucleoside-diphosphate reductase beta chain: nrdB.
6) dCDP <=> dCTP. ATP + dCDP <=> ADP + dCTP (R02326, EC 2.7.4.6). Catalysed by nucleoside-diphosphate kinase: ndk.
7) New starting compound: UDP <=> dUDP. dUDP + Thioredoxin disulfide + H2O <=> Thioredoxin + UDP (R02018, EC 1.17.4.1). Catalysed by ribonucleoside-diphosphate reductase alpha chain: nrdA; ribonucleoside-diphosphate reductase beta chain: nrdB.
8) dUDP <=> dUTP. ATP + dUDP <=> ADP + dUTP (R02331, EC 2.7.4.6). Catalysed by nucleoside-diphosphate kinase: ndk.

Reaction sequence 13
1) Phosphoenolpyruvate + D-Erythrose 4-phosphate <=> 2-Dehydro-3-deoxy-D-arabino-heptonate 7-phosphate. Phosphoenolpyruvate + D-Erythrose 4-phosphate + H2O <=> 2-Dehydro-3-deoxy-D-arabino-heptonate 7-phosphate + Orthophosphate (R01826, EC 2.5.1.54). Catalysed by 3-deoxy-7-phosphoheptulonate synthase / chorismate mutase: LMOSLCC2372_1665.
2) 2-Dehydro-3-deoxy-D-arabino-heptonate 7-phosphate <=> 3-Dehydroquinate. 2-Dehydro-3-deoxy-D-arabino-heptonate 7-phosphate <=> 3-Dehydroquinate + Orthophosphate (R03083, EC 4.2.3.4). Catalysed by 3-dehydroquinate synthase: aroB (LMOSLCC2372_1993).
3) 3-Dehydroquinate <=> 3-Dehydroshikimate. 3-Dehydroquinate <=> 3-Dehydroshikimate + H2O (R03084, EC 4.2.1.10). Catalysed by 3-dehydroquinate dehydratase I: aroD (LMOSLCC2372_0499).
4) 3-Dehydroshikimate <=> Shikimate. Shikimate + NADP+ <=> 3-Dehydroshikimate + NADPH + H+ (R02413, EC 1.1.1.25). Catalysed by shikimate dehydrogenase: aroE-2 (LMOSLCC2372_1552).
5) Shikimate <=> Shikimate 3-phosphate. ATP + Shikimate <=> ADP + Shikimate 3-phosphate (R02412, EC 2.7.1.71). Catalysed by shikimate kinase: aroK (LMOSLCC2372_1815).
6) Shikimate 3-phosphate <=> 5-O-(1-Carboxyvinyl)-3-phosphoshikimate. Phosphoenolpyruvate + Shikimate 3-phosphate <=> Orthophosphate + 5-O-(1-Carboxyvinyl)-3-phosphoshikimate (R03460, EC 2.5.1.19). Catalysed by 3-phosphoshikimate 1-carboxyvinyltransferase: aroA (LMOSLCC2372_1989).
7) 5-O-(1-Carboxyvinyl)-3-phosphoshikimate <=> Chorismate. 5-O-(1-Carboxyvinyl)-3-phosphoshikimate <=> Chorismate + Orthophosphate (R01714, EC 4.2.3.5). Catalysed by chorismate synthase: aroC (LMOSLCC2372_1994).

Reaction sequence 14
1) Oxaloacetate + Acetyl-CoA <=> Citrate. Citrate + CoA <=> Acetyl-CoA + H2O + Oxaloacetate (R00351, EC 2.3.3.1, 2.3.3.5). Catalysed by citrate synthase: citZ (LMOSLCC2372_1630).
2) Citrate <=> Isocitrate. Citrate <=> cis-Aconitate + H2O (R01325, EC 4.2.1.3). Catalysed by aconitate hydratase: acnA (LMOSLCC2372_1707). Then: Isocitrate <=> cis-Aconitate + H2O (R01900, EC 4.2.1.3). Catalysed by aconitate hydratase: acnA. Alternatively: Citrate <=> Isocitrate (R01324, EC 4.2.1.3). Catalysed by aconitate hydratase: acnA.
3) Isocitrate <=> 2-Oxoglutarate. Isocitrate + NADP+ <=> Oxalosuccinate + NADPH + H+ (R01899, EC 1.1.1.42). Catalysed by isocitrate dehydrogenase: citC (LMOSLCC2372_1629). Then: Oxalosuccinate <=> 2-Oxoglutarate + CO2 (R00268, EC 1.1.1.42). Catalysed by isocitrate dehydrogenase: citC. Alternatively: Isocitrate + NADP+ <=> 2-Oxoglutarate + CO2 + NADPH + H+ (R00267, EC 1.1.1.42). Catalysed by isocitrate dehydrogenase: citC.

Reaction sequence 15
1) D-Fructose 6-phosphate <=> D-Glucosamine 6-phosphate. L-Glutamine + D-Fructose 6-phosphate <=> L-Glutamate + D-Glucosamine 6-phosphate (R00768, EC 2.6.1.16). Catalysed by glutamine---fructose-6-phosphate transaminase (isomerizing): glmS (LMOSLCC2372_0738).
2) D-Glucosamine 6-phosphate <=> alpha-D-Glucosamine 1-phosphate. alpha-D-Glucosamine 1-phosphate <=> D-Glucosamine 6-phosphate (R02060, EC 5.4.2.10). Catalysed by phosphoglucosamine mutase: glmM (LMOSLCC2372_2186).
3) alpha-D-Glucosamine 1-phosphate <=> N-Acetyl-alpha-D-glucosamine 1-phosphate. Acetyl-CoA + alpha-D-Glucosamine 1-phosphate <=> CoA + N-Acetyl-alpha-D-glucosamine 1-phosphate (R05332, EC 2.3.1.157). Catalysed by bifunctional UDP-N-acetylglucosamine pyrophosphorylase / glucosamine-1-phosphate N-acetyltransferase: gcaD (LMOSLCC2372_0199).
4) N-Acetyl-alpha-D-glucosamine 1-phosphate <=> UDP-N-acetyl-alpha-D-glucosamine. UTP + N-Acetyl-alpha-D-glucosamine 1-phosphate <=> Diphosphate + UDP-N-acetyl-alpha-D-glucosamine (R00416, EC 2.7.7.23). Catalysed by bifunctional UDP-N-acetylglucosamine pyrophosphorylase / glucosamine-1-phosphate N-acetyltransferase: gcaD.
5) UDP-N-acetyl-alpha-D-glucosamine <=> UDP-N-acetyl-3-(1-carboxyvinyl)-D-glucosamine. Phosphoenolpyruvate + UDP-N-acetyl-alpha-D-glucosamine <=> UDP-N-acetyl-3-(1-carboxyvinyl)-D-glucosamine + Orthophosphate (R00660, EC 2.5.1.7). Catalysed by UDP-N-acetylglucosamine 1-carboxyvinyltransferase: murA-1 (LMOSLCC2372_2589), murA-2 (LMOSLCC2372_2616).
6) UDP-N-acetyl-3-(1-carboxyvinyl)-D-glucosamine <=> UDP-N-acetylmuramate. UDP-N-acetylmuramate + NAD+ <=> UDP-N-acetyl-3-(1-carboxyvinyl)-D-glucosamine + NADH + H+ (R03191, EC 1.3.1.98). Catalysed by UDP-N-acetylmuramate dehydrogenase: murB (LMOSLCC2372_1481). Alternatively: UDP-N-acetylmuramate + NADP+ <=> UDP-N-acetyl-3-(1-carboxyvinyl)-D-glucosamine + NADPH + H+ (R03192, EC 1.3.1.98). Catalysed by UDP-N-acetylmuramate dehydrogenase: murB.

Reaction sequence 16
1) Chorismate <=> Anthranilate. Chorismate + Ammonia <=> Anthranilate + Pyruvate + H2O (R00985, EC 4.1.3.27). Catalysed by anthranilate synthase component I: trpE (LMOSLCC2372_1698); anthranilate synthase component II: trpG (LMOSLCC2372_1697). Alternatively: Chorismate + L-Glutamine <=> Anthranilate + Pyruvate + L-Glutamate (R00986, EC 4.1.3.27). Catalysed by anthranilate synthase component I: trpE; anthranilate synthase component II: trpG.
2) Anthranilate <=> N-(5-Phospho-D-ribosyl)anthranilate. N-(5-Phospho-D-ribosyl)anthranilate + Diphosphate <=> Anthranilate + 5-Phospho-alpha-D-ribose 1-diphosphate (R01073, EC 2.4.2.18). Catalysed by anthranilate phosphoribosyltransferase: trpD (LMOSLCC2372_1696).
3) N-(5-Phospho-D-ribosyl)anthranilate <=> 1-(2-Carboxyphenylamino)-1-deoxy-D-ribulose 5-phosphate (R03509, EC 5.3.1.24). Catalysed by phosphoribosylanthranilate isomerase: trpF (LMOSLCC2372_1694).
4) 1-(2-Carboxyphenylamino)-1-deoxy-D-ribulose 5-phosphate <=> Indoleglycerol phosphate. 1-(2-Carboxyphenylamino)-1-deoxy-D-ribulose 5-phosphate <=> Indoleglycerol phosphate + CO2 + H2O (R03508, EC 4.1.1.48). Catalysed by indole-3-glycerol phosphate synthase: trpC (LMOSLCC2372_1695).
5) Indoleglycerol phosphate <=> L-Tryptophan. L-Serine + Indoleglycerol phosphate <=> L-Tryptophan + D-Glyceraldehyde 3-phosphate + H2O (R02722, EC 4.2.1.20). Catalysed by tryptophan synthase alpha chain: trpA (LMOSLCC2372_1692); tryptophan synthase beta chain: trpB (LMOSLCC2372_1693).

Reaction sequence 17
1) UDP <=> dUDP. Reaction R02018 (nrdA, nrdB), as in step 7 of reaction sequence 12.
2) dUDP <=> dUTP. Reaction R02331 (ndk), as in step 8 of reaction sequence 12.
3) dUTP <=> dUMP. dUTP + H2O <=> dUMP + Diphosphate (R02100, EC 3.6.1.23). Catalysed by dUTP diphosphatase: LMOSLCC2372_1757.
4) dUMP <=> dTMP. dUMP + 5,10-Methylenetetrahydrofolate <=> Dihydrofolate + dTMP (R02101, EC 2.1.1.45). Catalysed by thymidylate synthase: thyA (LMOSLCC2372_1941).
5) dTMP <=> dTDP. ATP + dTMP <=> ADP + dTDP (R02094, EC 2.7.4.9). Catalysed by dTMP kinase: tmk (LMOSLCC2372_2771).
6) dTDP <=> dTTP. ATP + dTDP <=> ADP + dTTP (R02093, EC 2.7.4.6). Catalysed by nucleoside-diphosphate kinase: ndk.

Reaction sequence 18
1) L-Glutamate <=> N-Acetyl-L-glutamate. Acetyl-CoA + L-Glutamate <=> CoA + N-Acetyl-L-glutamate (R00259, EC 2.3.1.1). Catalysed by glutamate N-acetyltransferase / amino-acid N-acetyltransferase: argJ (LMOSLCC2372_1655).
2) N-Acetyl-L-glutamate <=> N-Acetyl-L-glutamate 5-phosphate. ATP + N-Acetyl-L-glutamate <=> ADP + N-Acetyl-L-glutamate 5-phosphate (R02649, EC 2.7.2.8). Catalysed by acetylglutamate kinase: argB (LMOSLCC2372_1654).
3) N-Acetyl-L-glutamate 5-phosphate <=> N-Acetyl-L-glutamate 5-semialdehyde. N-Acetyl-L-glutamate 5-semialdehyde + Orthophosphate + NADP+ <=> N-Acetyl-L-glutamate 5-phosphate + NADPH + H+ (R03443, EC 1.2.1.38). Catalysed by N-acetyl-gamma-glutamyl-phosphate reductase: argC (LMOSLCC2372_1656).
4) N-Acetyl-L-glutamate 5-semialdehyde <=> N-Acetylornithine. N-Acetylornithine + 2-Oxoglutarate <=> N-Acetyl-L-glutamate 5-semialdehyde + L-Glutamate (R02283, EC 2.6.1.11). Catalysed by acetylornithine/N-succinyldiaminopimelate aminotransferase: argD (LMOSLCC2372_1653).
5) N-Acetylornithine <=> L-Ornithine. N-Acetylornithine + L-Glutamate <=> L-Ornithine + N-Acetyl-L-glutamate (R02282, EC 2.3.1.35). Catalysed by glutamate N-acetyltransferase / amino-acid N-acetyltransferase: argJ.

Reaction sequence 19
1) IMP <=> Xanthosine 5'-phosphate. IMP + NAD+ + H2O <=> Xanthosine 5'-phosphate + NADH + H+ (R01130, EC 1.1.1.205). Catalysed by IMP dehydrogenase: LMOSLCC2372_0132, guaB (LMOSLCC2372_2837).
2) Xanthosine 5'-phosphate <=> GMP. ATP + Xanthosine 5'-phosphate + Ammonia <=> AMP + Diphosphate + GMP (R01230, EC 6.3.5.2). Catalysed by GMP synthase (glutamine-hydrolysing): guaA (LMOSLCC2372_1110). Alternatively: ATP + Xanthosine 5'-phosphate + L-Glutamine + H2O <=> AMP + Diphosphate + GMP + L-Glutamate (R01231, EC 6.3.5.2). Catalysed by GMP synthase (glutamine-hydrolysing): guaA.
3) GMP <=> GDP. ATP + GMP <=> ADP + GDP (R00332, EC 2.7.4.8). Catalysed by guanylate kinase: gmk (LMOSLCC2372_1893).
4) GDP <=> GTP. ATP + GDP <=> ADP + GTP (R00330, EC 2.7.4.6). Catalysed by nucleoside-diphosphate kinase: ndk.

Reaction sequence 20
1) UMP <=> UDP. ATP + UMP <=> ADP + UDP (R00158, EC 2.7.4.22). Catalysed by uridylate kinase: pyrH (LMOSLCC2372_1374).
2) UDP <=> UTP. ATP + UDP <=> ADP + UTP (R00156, EC 2.7.4.6). Catalysed by nucleoside-diphosphate kinase: ndk.
3) UTP <=> CTP. ATP + UTP + Ammonia <=> ADP + Orthophosphate + CTP (R00571, EC 6.3.4.2). Catalysed by CTP synthase: pyrG (LMOSLCC2372_2623). Alternatively: ATP + UTP + L-Glutamine + H2O <=> ADP + Orthophosphate + CTP + L-Glutamate (R00573, EC 6.3.4.2). Catalysed by CTP synthase: pyrG.
4) CTP <=> CDP. ATP + CDP <=> ADP + CTP (R00570, EC 2.7.4.6). Catalysed by nucleoside-diphosphate kinase: ndk.

Reaction sequence 21
1) L-Aspartate <=> Iminoaspartate. L-Aspartate + Oxygen <=> Iminoaspartate + Hydrogen peroxide (R00481, EC 1.4.3.16). Catalysed by L-aspartate oxidase: nadB (LMOSLCC2372_2090).
2) Iminoaspartate <=> Quinolinate. Quinolinate + 2 H2O + Orthophosphate <=> Iminoaspartate + Glycerone phosphate (R04292, EC 2.5.1.72). Catalysed by quinolinate synthase: nadA (LMOSLCC2372_2092).
3) Quinolinate <=> Nicotinate D-ribonucleotide. Nicotinate D-ribonucleotide + Diphosphate + CO2 <=> Quinolinate + 5-Phospho-alpha-D-ribose 1-diphosphate (R03348, EC 2.4.2.19). Catalysed by nicotinate-nucleotide pyrophosphorylase (carboxylating): nadC (LMOSLCC2372_2091).
4) Nicotinate D-ribonucleotide <=> Deamino-NAD+. ATP + Nicotinate D-ribonucleotide <=> Diphosphate + Deamino-NAD+ (R03005, EC 2.7.7.18). Catalysed by nicotinate-nucleotide adenylyltransferase: nadD (LMOSLCC2372_1550).
5) Deamino-NAD+ <=> NAD+. ATP + Deamino-NAD+ + Ammonia <=> AMP + Diphosphate + NAD+ (R00189, EC 6.3.1.5). Catalysed by NAD+ synthase: nadE (LMOSLCC2372_1107).

Reaction sequence 22
1) L-Valine <=> 3-Methyl-2-oxobutanoic acid. Reaction R01214 (ilvE), as in step 5 of reaction sequence 3.
2) 3-Methyl-2-oxobutanoic acid <=> 2-Dehydropantoate. 5,10-Methylenetetrahydrofolate + 3-Methyl-2-oxobutanoic acid + H2O <=> Tetrahydrofolate + 2-Dehydropantoate (R01226, EC 2.1.2.11). Catalysed by 3-methyl-2-oxobutanoate hydroxymethyltransferase: panB (LMOSLCC2372_1968).
3) 2-Dehydropantoate <=> (R)-Pantoate. (R)-Pantoate + NADP+ <=> 2-Dehydropantoate + NADPH + H+ (R02472, EC 1.1.1.169). Catalysed by 2-dehydropantoate 2-reductase: panE (LMOSLCC2372_2112).
4) New starting compound: L-Aspartate <=> beta-Alanine. L-Aspartate <=> beta-Alanine + CO2 (R00489, EC 4.1.1.11, 4.1.1.15). Catalysed by aspartate 1-decarboxylase: panD (LMOSLCC2372_1966); glutamate decarboxylase: LMOSLCC2372_0451, gadG (LMOSLCC2372_2426), gadB (LMOSLCC2372_2496).
5) (R)-Pantoate + beta-Alanine <=> Pantothenate. ATP + (R)-Pantoate + beta-Alanine <=> AMP + Diphosphate + Pantothenate (R02473, EC 6.3.2.1). Catalysed by pantoate--beta-alanine ligase: panC (LMOSLCC2372_1967).

Reaction sequence 23
1) Pantothenate <=> D-4'-Phosphopantothenate. ATP + Pantothenate <=> ADP + D-4'-Phosphopantothenate (R03018, EC 2.7.1.33). Catalysed by type I pantothenate kinase: coaA (LMOSLCC2372_0935); type III pantothenate kinase: LMOSLCC2372_0222.
2) D-4'-Phosphopantothenate <=> (R)-4'-Phosphopantothenoyl-L-cysteine. CTP + D-4'-Phosphopantothenate + L-Cysteine <=> CMP + Diphosphate + (R)-4'-Phosphopantothenoyl-L-cysteine (R04231, EC 6.3.2.5). Catalysed by phosphopantothenoylcysteine decarboxylase / phosphopantothenate---cysteine ligase: coaBC (LMOSLCC2372_1891).
3) (R)-4'-Phosphopantothenoyl-L-cysteine <=> Pantetheine 4'-phosphate. (R)-4'-Phosphopantothenoyl-L-cysteine <=> Pantetheine 4'-phosphate + CO2 (R03269, EC 4.1.1.36). Catalysed by phosphopantothenoylcysteine decarboxylase / phosphopantothenate---cysteine ligase: coaBC.
4) Pantetheine 4'-phosphate <=> Dephospho-CoA. ATP + Pantetheine 4'-phosphate <=> Diphosphate + Dephospho-CoA (R03035, EC 2.7.7.3). Catalysed by pantetheine-phosphate adenylyltransferase: coaD (LMOSLCC2372_2118).
5) Dephospho-CoA <=> CoA. ATP + Dephospho-CoA <=> ADP + CoA (R00130, EC 2.7.1.24). Catalysed by dephospho-CoA kinase: coaE (LMOSLCC2372_1626).

Reaction sequence 24
1) GTP <=> (8S)-3',8-Cyclo-7,8-dihydroguanosine 5'-triphosphate. GTP + S-Adenosyl-L-methionine + Reduced acceptor <=> (8S)-3',8-Cyclo-7,8-dihydroguanosine 5'-triphosphate + 5'-Deoxyadenosine + L-Methionine + Acceptor (R09394, EC 4.1.99.22). Catalysed by GTP 3',8-cyclase: moaA (LMOSLCC2372_1061).
2) (8S)-3',8-Cyclo-7,8-dihydroguanosine 5'-triphosphate <=> Precursor Z. (8S)-3',8-Cyclo-7,8-dihydroguanosine 5'-triphosphate + H2O <=> Precursor Z + Diphosphate (R11372, EC 4.6.1.17). Catalysed by cyclic pyranopterin monophosphate synthase: moaC (LMOSLCC2372_1060).
3) Precursor Z <=> Molybdopterin. Precursor Z + 2 Thiocarboxy-[sulfur-carrier protein] <=> Molybdopterin + 2 Sulfur-carrier protein (R09395, EC 2.8.1.12). Catalysed by molybdopterin synthase catalytic subunit: moaE (LMOSLCC2372_1058).
4) Molybdopterin <=> Adenylated molybdopterin. ATP + Molybdopterin <=> Diphosphate + Adenylated molybdopterin (R09726, EC 2.7.7.75). Catalysed by molybdopterin adenylyltransferase: moaB (LMOSLCC2372_1062).
5) Adenylated molybdopterin <=> Molybdoenzyme molybdenum cofactor. Adenylated molybdopterin + Molybdate <=> Molybdoenzyme molybdenum cofactor + AMP + H2O (R09735, EC 2.10.1.1). Catalysed by molybdopterin molybdotransferase: moeA (LMOSLCC2372_1056).

Reaction sequence 25
1) IMP <=> N6-(1,2-Dicarboxyethyl)-AMP. GTP + IMP + L-Aspartate <=> GDP + Orthophosphate + N6-(1,2-Dicarboxyethyl)-AMP (R01135, EC 6.3.4.4). Catalysed by adenylosuccinate synthase: purA (LMOSLCC2372_0056).
2) N6-(1,2-Dicarboxyethyl)-AMP <=> AMP. N6-(1,2-Dicarboxyethyl)-AMP <=> Fumarate + AMP (R01083, EC 4.3.2.2). Catalysed by adenylosuccinate lyase: purB.
3) AMP <=> ADP. ATP + AMP <=> 2 ADP (R00127, EC 2.7.4.3). Catalysed by adenylate kinase: adk (LMOSLCC2372_2677).
4) ADP <=> ATP. ATP + NDP <=> ADP + Nucleoside triphosphate (R00331, EC 2.7.4.6). Catalysed by nucleoside-diphosphate kinase: ndk.

Reaction sequence 26
1) Tetrahydrofolate <=> 5,10-Methylenetetrahydrofolate. 5,10-Methylenetetrahydrofolate + Glycine + H2O <=> Tetrahydrofolate + L-Serine (R00945, EC 2.1.2.1). Catalysed by glycine hydroxymethyltransferase: glyA (LMOSLCC2372_2602).
2) 5,10-Methylenetetrahydrofolate <=> 5,10-Methenyltetrahydrofolate. 5,10-Methylenetetrahydrofolate + NADP+ <=> 5,10-Methenyltetrahydrofolate + NADPH (R01220, EC 1.5.1.5). Catalysed by methylenetetrahydrofolate dehydrogenase (NADP+) / methenyltetrahydrofolate cyclohydrolase: folD (LMOSLCC2372_1421).
3) 5,10-Methenyltetrahydrofolate <=> 10-Formyltetrahydrofolate. 5,10-Methenyltetrahydrofolate + H2O <=> 10-Formyltetrahydrofolate + H+ (R01655, EC 3.5.4.9). Catalysed by methylenetetrahydrofolate dehydrogenase (NADP+) / methenyltetrahydrofolate cyclohydrolase: folD.
4) 10-Formyltetrahydrofolate <=> Tetrahydrofolate. Tetrahydrofolate + Formate + ATP <=> ADP + Orthophosphate + 10-Formyltetrahydrofolate (R00943, EC 6.3.4.3). Catalysed by formate--tetrahydrofolate ligase: fhs (LMOSLCC2372_1943).

Reaction sequence 27
1) Glycine + Lipoylprotein <=> [Protein]-S8-aminomethyldihydrolipoyllysine + CO2 (R03425, EC 1.4.4.2). Catalysed by glycine cleavage system P protein (glycine dehydrogenase) subunit 1: gcvP1 (LMOSLCC2372_1410); glycine cleavage system P protein (glycine dehydrogenase) subunit 2: gcvP2 (LMOSLCC2372_1411).
2) [Protein]-S8-aminomethyldihydrolipoyllysine + Tetrahydrofolate <=> Dihydrolipoylprotein + 5,10-Methylenetetrahydrofolate + Ammonia (R04125, EC 2.1.2.10). Catalysed by glycine cleavage system T protein (aminomethyltransferase): gcvT (LMOSLCC2372_1409).
3) Dihydrolipoylprotein <=> Lipoylprotein. Dihydrolipoylprotein + NAD+ <=> Lipoylprotein + NADH + H+ (R03815, EC 1.8.1.4). Catalysed by dihydrolipoyl dehydrogenase: pdhD (LMOSLCC2372_1069), LMOSLCC2372_1432.
4) From the substrate of step 2: Glycine + Tetrahydrofolate <=> Ammonia + 5,10-Methylenetetrahydrofolate. Glycine + Tetrahydrofolate + NAD+ <=> 5,10-Methylenetetrahydrofolate + Ammonia + CO2 + NADH + H+ (R01221, EC 1.4.1.27). Catalysed by glycine cleavage system P protein (glycine dehydrogenase) subunit 1: gcvP1; glycine cleavage system P protein (glycine dehydrogenase) subunit 2: gcvP2; dihydrolipoyl dehydrogenase: pdhD, LMOSLCC2372_1432; glycine cleavage system T protein (aminomethyltransferase): gcvT; glycine cleavage system H protein: gcvH (LMOSLCC2372_2487).

Reaction sequence 28
1) 3-Methyl-2-oxobutanoic acid + Acetyl-CoA <=> alpha-Isopropylmalate. alpha-Isopropylmalate + CoA <=> Acetyl-CoA + 3-Methyl-2-oxobutanoic acid + H2O (R01213, EC 2.3.3.13). Catalysed by 2-isopropylmalate synthase: leuA (LMOSLCC2372_2053).
2) alpha-Isopropylmalate => (2R,3S)-3-Isopropylmalate. alpha-Isopropylmalate <=> 2-Isopropylmaleate + H2O (R03968, EC 4.2.1.33). Catalysed by 3-isopropylmalate/(R)-2-methylmalate dehydratase large subunit: leuC (LMOSLCC2372_2055); 3-isopropylmalate/(R)-2-methylmalate dehydratase small subunit: leuD (LMOSLCC2372_2056). Then: (2R,3S)-3-Isopropylmalate <=> 2-Isopropylmaleate + H2O (R04001, EC 4.2.1.33). Catalysed by 3-isopropylmalate/(R)-2-methylmalate dehydratase large subunit: leuC; 3-isopropylmalate/(R)-2-methylmalate dehydratase small subunit: leuD.
3) (2R,3S)-3-Isopropylmalate <=> 4-Methyl-2-oxopentanoate. (2R,3S)-3-Isopropylmalate + NAD+ <=> (2S)-2-Isopropyl-3-oxosuccinate + NADH + H+ (R04426, EC 1.1.1.85). Catalysed by 3-isopropylmalate dehydrogenase: leuB (LMOSLCC2372_2054). Then: 4-Methyl-2-oxopentanoate + CO2 <=> (2S)-2-Isopropyl-3-oxosuccinate (R01652). Non-enzymatic.

Reaction sequence 29 (genes listed for only part of it)
1) Acetyl-CoA <=> Malonyl-CoA. ATP + Acetyl-CoA + HCO3- <=> ADP + Orthophosphate + Malonyl-CoA (R00742, EC 6.4.1.2). Catalysed by acetyl-CoA carboxylase, biotin carboxylase subunit: accC (LMOSLCC2372_1418); acetyl-CoA carboxylase carboxyl transferase subunit alpha: accA (LMOSLCC2372_1635); acetyl-CoA carboxylase carboxyl transferase subunit beta: accD (LMOSLCC2372_1636); acetyl-CoA carboxylase biotin carboxyl carrier protein: accB (LMOSLCC2372_1417).
2) Malonyl-CoA <=> Malonyl-[acyl-carrier protein]. Malonyl-CoA + Acyl-carrier protein <=> CoA + Malonyl-[acyl-carrier protein] (R01626, EC 2.3.1.39). Catalysed by [acyl-carrier-protein] S-malonyltransferase: fabD (LMOSLCC2372_1874).
3) From the substrate of step 1: Acetyl-CoA <=> Acetyl-[acyl-carrier protein]. Reaction R01624. No gene is listed for this step.
4) Acetyl-[acyl-carrier protein] + Malonyl-[acyl-carrier protein] <=> Acetoacetyl-[acp]. Reaction R04355 (fabF), as in step 1 of reaction sequence 1.
* Alternative to steps 3-4: Acetyl-CoA + Malonyl-[acyl-carrier protein] <=> Acetoacetyl-[acp]. Acetyl-CoA + Malonyl-[acyl-carrier protein] <=> Acetoacetyl-[acp] + CoA + CO2 (R10707, EC 2.3.1.180). Catalysed by 3-oxoacyl-[acyl-carrier-protein] synthase III: fabH (LMOSLCC2372_2270).

Reaction sequence 30
1) Pyruvate + Thiamin diphosphate => 2-(alpha-Hydroxyethyl)thiamine diphosphate. Pyruvate + Thiamin diphosphate <=> 2-(alpha-Hydroxyethyl)thiamine diphosphate + CO2 (R00014, EC 1.2.4.1, 2.2.1.6). Catalysed by pyruvate dehydrogenase E1 component subunit alpha: pdhA (LMOSLCC2372_1066); pyruvate dehydrogenase E1 component subunit beta: pdhB (LMOSLCC2372_1067); acetolactate synthase I/II/III large subunit: ilvB, alsS; acetolactate synthase I/III small subunit: ilvN.
2) 2-(alpha-Hydroxyethyl)thiamine diphosphate + Enzyme N6-(lipoyl)lysine <=> [Dihydrolipoyllysine-residue acetyltransferase] S-acetyldihydrolipoyllysine + Thiamin diphosphate (R03270, EC 1.2.4.1). Catalysed by pyruvate dehydrogenase E1 component subunit alpha: pdhA; pyruvate dehydrogenase E1 component subunit beta: pdhB.
3) [Dihydrolipoyllysine-residue acetyltransferase] S-acetyldihydrolipoyllysine => Acetyl-CoA + Enzyme N6-(dihydrolipoyl)lysine. Acetyl-CoA + Enzyme N6-(dihydrolipoyl)lysine <=> CoA + [Dihydrolipoyllysine-residue acetyltransferase] S-acetyldihydrolipoyllysine (R02569, EC 2.3.1.12). Catalysed by pyruvate dehydrogenase E2 component (dihydrolipoyllysine-residue acetyltransferase): pdhC (LMOSLCC2372_1068).
* Alternative to steps 1-3: Pyruvate <=> Acetyl-CoA. Pyruvate + CoA + NAD+ <=> Acetyl-CoA + CO2 + NADH + H+ (R00209, EC 1.2.1.104). Catalysed by pyruvate dehydrogenase E1 component subunit alpha: pdhA; pyruvate dehydrogenase E1 component subunit beta: pdhB; dihydrolipoyl dehydrogenase: pdhD, LMOSLCC2372_1432; pyruvate dehydrogenase E2 component (dihydrolipoyllysine-residue acetyltransferase): pdhC. Alternatively: 2 Reduced ferredoxin + Acetyl-CoA + CO2 + 2 H+ <=> 2 Oxidized ferredoxin + Pyruvate + CoA (R01196, EC 1.2.7.1). Catalysed by pyruvate-ferredoxin/flavodoxin oxidoreductase: LMOSLCC2372_0839. Alternatively: Pyruvate + CoA + Oxidized flavodoxin <=> Acetyl-CoA + CO2 + Reduced flavodoxin (R10866, EC 1.2.8.1). Catalysed by pyruvate-ferredoxin/flavodoxin oxidoreductase: LMOSLCC2372_0839.
4) Enzyme N6-(dihydrolipoyl)lysine <=> Enzyme N6-(lipoyl)lysine. Enzyme N6-(dihydrolipoyl)lysine + NAD+ <=> Enzyme N6-(lipoyl)lysine + NADH + H+ (R07618, EC 1.8.1.4). Catalysed by dihydrolipoyl dehydrogenase: pdhD, LMOSLCC2372_1432.

Reaction sequence 31
1) D-Glucose 1-phosphate <=> dTDP-glucose. dTTP + D-Glucose 1-phosphate <=> Diphosphate + dTDP-glucose (R02328, EC 2.7.7.24). Catalysed by glucose-1-phosphate thymidylyltransferase: rfbA (LMOSLCC2372_1095).
2) dTDP-glucose <=> dTDP-4-oxo-6-deoxy-D-glucose. dTDP-glucose <=> dTDP-4-oxo-6-deoxy-D-glucose + H2O (R06513, EC 4.2.1.46). Catalysed by dTDP-glucose 4,6-dehydratase: rfbB (LMOSLCC2372_1097).
3) dTDP-4-oxo-6-deoxy-D-glucose <=> dTDP-4-dehydro-beta-L-rhamnose (R06514, EC 5.1.3.13). Catalysed by dTDP-4-dehydrorhamnose 3,5-epimerase: rfbC (LMOSLCC2372_1096).
4) dTDP-4-dehydro-beta-L-rhamnose <=> dTDP-L-rhamnose. dTDP-L-rhamnose + NADP+ <=> dTDP-4-dehydro-beta-L-rhamnose + NADPH + H+ (R02777, EC 1.1.1.133). Catalysed by dTDP-4-dehydrorhamnose reductase: rfbD (LMOSLCC2372_1098).

Reaction sequence 32
1) 5-(2-Hydroxyethyl)-4-methylthiazole <=> 4-Methyl-5-(2-phosphooxyethyl)thiazole. ATP + 5-(2-Hydroxyethyl)-4-methylthiazole <=> ADP + 4-Methyl-5-(2-phosphooxyethyl)thiazole (R04448, EC 2.7.1.50). Catalysed by hydroxyethylthiazole kinase: thiM (LMOSLCC2372_0318).
2) New starting compound: 4-Amino-5-hydroxymethyl-2-methylpyrimidine <=> 4-Amino-2-methyl-5-(phosphooxymethyl)pyrimidine. ATP + 4-Amino-5-hydroxymethyl-2-methylpyrimidine <=> ADP + 4-Amino-2-methyl-5-(phosphooxymethyl)pyrimidine (R03471, EC 2.7.1.49). Catalysed by hydroxymethylpyrimidine/phosphomethylpyrimidine kinase: thiD-1 (LMOSLCC2372_0319).
3) 4-Amino-2-methyl-5-(phosphooxymethyl)pyrimidine <=> 4-Amino-5-hydroxymethyl-2-methylpyrimidine diphosphate. ATP + 4-Amino-2-methyl-5-(phosphooxymethyl)pyrimidine <=> ADP + 4-Amino-5-hydroxymethyl-2-methylpyrimidine diphosphate (R04509, EC 2.7.4.7). Catalysed by hydroxymethylpyrimidine/phosphomethylpyrimidine kinase: thiD-1.
4) 4-Amino-5-hydroxymethyl-2-methylpyrimidine diphosphate + 4-Methyl-5-(2-phosphooxyethyl)thiazole <=> Thiamin monophosphate. 4-Amino-5-hydroxymethyl-2-methylpyrimidine diphosphate + 4-Methyl-5-(2-phosphooxyethyl)thiazole <=> Diphosphate + Thiamin monophosphate (R03223, EC 2.5.1.3). Catalysed by thiamine-phosphate pyrophosphorylase: thiE (LMOSLCC2372_0320).

Reaction sequence 33
1) Dimethylallyl diphosphate + Isopentenyl diphosphate <=> Geranyl diphosphate. Dimethylallyl diphosphate + Isopentenyl diphosphate <=> Diphosphate + Geranyl diphosphate (R01658, EC 2.5.1.1). Catalysed by geranylgeranyl diphosphate synthase, type II: LMOSLCC2372_1424.

This pathway is Metabolic pathways - Listeria monocytogenes SLCC2372 (serotype 1/2c).
KEGG pathway lmx01100
